One subsystem of Lactobacillus acidophilus 30SC (Tjmoutinho/Lactobacillus), a genome-scale metabolic model of Lactobacillus acidophilus 30SC: 11 reactions and 6 genes.
The model file names no subsystems; reactions are grouped by the subsystem or pathway that their identifiers have in BiGG, VMH, KEGG or MetaCyc, so a group may be only a fragment of its pathway.

- ATP + PAN ⇌ ADP + H+ + 4-phosphopantothenate in the cytosol. ATP:pantothenate 4'-phosphotransferase (EC 2.7.1.33), encoded by 891391_._3_._peg_._1778 or 891391_._3_._peg_._1778.
- CTP + L-Cysteine + 4-phosphopantothenate → PPi + CMP + 2 H+ + (R)-4'-Phosphopantothenoyl-L-cysteine in the cytosol. (R)-4'-Phosphopantothenate:L-cysteine ligase (EC 6.3.2.5), encoded by 891391_._3_._peg_._935.
- ATP + N-Pantothenoylcysteine ⇌ ADP + H+ + (R)-4'-Phosphopantothenoyl-L-cysteine in the cytosol. ATP:pantothenate 4'-phosphotransferase (EC 2.7.1.33), encoded by 891391_._3_._peg_._1778.
- H+ + (R)-4'-Phosphopantothenoyl-L-cysteine → CO2 + Phosphopantetheine in the cytosol. N-[(R)-4'-Phosphopantothenoyl]-L-cysteine carboxy-lyase (EC 4.1.1.36), encoded by 891391_._3_._peg_._935 and 891391_._3_._peg_._935.
- ATP + Phosphopantetheine ⇌ PPi + Dephospho-CoA in the cytosol. ATP:pantetheine-4'-phosphate adenylyltransferase (EC 2.7.7.3), encoded by 891391_._3_._peg_._829.
- ATP + Dephospho-CoA → ADP + CoA + H+ in the cytosol. ATP:dephospho-CoA 3'-phosphotransferase (EC 2.7.1.24), encoded by 891391_._3_._peg_._1646.
- ATP + Pantetheine ⇌ ADP + H+ + Phosphopantetheine in the cytosol. ATP:pantothenate 4'-phosphotransferase (EC 2.7.1.33, 2.7.1.34), encoded by 891391_._3_._peg_._1778.
- 2 H+ + Phosphopantetheine + apo-ACP → H2O + ACP in the cytosol. [Acyl-carrier-protein] 4'-pantetheine-phosphohydrolase (EC 3.1.4.14), no gene assigned.
- ATP + L-Cysteine + 4-phosphopantothenate → PPi + AMP + 2 H+ + (R)-4'-Phosphopantothenoyl-L-cysteine in the cytosol. (R)-4'-Phosphopantothenate:L-cysteine ligase (EC 6.3.2.5, 6.3.2.51), encoded by 891391_._3_._peg_._935.
- NADP + Pantoate ⇌ NADPH + H+ + 2-Dehydropantoate in the cytosol. (R)-Pantoate:NADP+ 2-oxidoreductase (EC 1.1.1.169), encoded by 891391_._3_._peg_._1016 or 891391_._3_._peg_._1016.
- H2O + 3-Methyl-2-oxobutanoate + 5-10-Methylenetetrahydrofolate ⇌ Tetrahydrofolate + 2-Dehydropantoate in the cytosol. 5,10-Methylenetetrahydrofolate:3-methyl-2-oxobutanoate hydroxymethyltransferase (EC 2.1.2.11), encoded by 891391_._3_._peg_._1656.

Genes: 891391_._3_._peg_._935, 891391_._3_._peg_._1646, 891391_._3_._peg_._829, 891391_._3_._peg_._1778, 891391_._3_._peg_._1016, 891391_._3_._peg_._1656

Subsystem: Pantothenate and CoA biosynthesis